iCN718 strain model 470.1295: Valine, leucine and isoleucine degradation
Organism: Acinetobacter baumannii strain 470.1295
14 reactions and 28 genes.

- (S)-3-Methyl-2-oxopentanoate + L-Glutamate <-> 2-Oxoglutarate + L-Isoleucine in the cytosol. Branched-chain-amino-acid transaminase, encoded by ABAYE0577.
- Butanoyl-CoA + Flavin adenine dinucleotide oxidized <-> 3-Methylbut-2-enoyl-CoA + Flavin adenine dinucleotide reduced in the cytosol. ACCDH, encoded by (ABAYE0476 or ABAYE2013) or ABAYE2288.
- 3-Hydroxyisovaleryl-CoA <-> 3-Methylbut-2-enoyl-CoA + H2O in the cytosol. HVE, no gene assigned.
- 3-Methylbut-2-enoyl-CoA + ATP C10H12N5O13P3 + Bicarbonate -> 3-Methylglutaconyl-CoA + ADP C10H12N5O10P2 + Phosphate in the cytosol. MCTC_1, encoded by ABAYE3079.
- H+ + (S)-Methylmalonate semialdehyde + Nicotinamide adenine dinucleotide - reduced <-> S-3-hydroxyisobutyrate + Nicotinamide adenine dinucleotide in the cytosol. HACDH, encoded by ABAYE1411 or ABAYE2460 or ABAYE3470.
- S-3-hydroxyisobutyrate + Nicotinamide adenine dinucleotide -> H+ + Malonate semialdehyde + Nicotinamide adenine dinucleotide - reduced in the cytosol. HIBUTD, encoded by ABAYE3767.
- (S)-Methylmalonate semialdehyde + Nicotinamide adenine dinucleotide -> CO2 + Methylmalonate + Nicotinamide adenine dinucleotide - reduced in the cytosol. MADH, encoded by ABAYE1028 or ABAYE1460 or ABAYE2333 or ABAYE2837.
- Flavin adenine dinucleotide oxidized + Isobutyryl-CoA <-> 2-Methylprop-2-enoyl-CoA + Flavin adenine dinucleotide reduced in the cytosol. R02661, encoded by ABAYE0476 or ABAYE2013.
- 2-Methylprop-2-enoyl-CoA + H2O -> (S)-3-Hydroxyisobutyryl-CoA in the cytosol. 3-hydroxyacyl-CoA dehydratase (3-hydroxyisobutyryl-CoA) (mitochondria) (EC 4.2.1.17), encoded by ABAYE0482 or ABAYE0915 or ABAYE2065 or ABAYE2290 or ABAYE2304 or ABAYE2311 or ABAYE2369 or ABAYE2370 or ABAYE2628 or ABAYE2852 or ABAYE3186 or ABAYE3763 or ABAYE3764.
- 2-Methylbutanoyl-CoA + Flavin adenine dinucleotide oxidized <-> Trans-2-Methylbut-2-enoyl-CoA + Flavin adenine dinucleotide reduced in the cytosol. 2-oxoisovalerate dehydrogenase (acylating; 3-methyl-2-oxopentanoate) (EC 1.3.99.3), encoded by ABAYE0476 or ABAYE2013.
- Trans-2-Methylbut-2-enoyl-CoA + H2O -> (S)-3-Hydroxy-2-methylbutyryl-CoA in the cytosol. 2 Methylprop 2 enoyl CoA  2 Methylbut 2 enoyl CoA (EC 4.2.1.17), encoded by ABAYE0482 or ABAYE0915 or ABAYE2065 or ABAYE2290 or ABAYE2304 or ABAYE2311 or ABAYE2369 or ABAYE2370 or ABAYE2628 or ABAYE2852 or ABAYE3186 or ABAYE3763 or ABAYE3764.
- (S)-3-Hydroxy-2-methylbutyryl-CoA + Nicotinamide adenine dinucleotide <-> 2-Methyl-3-acetoacetyl-CoA + H+ + Nicotinamide adenine dinucleotide - reduced in the cytosol. 3 hydroxyacyl CoA dehydrogenase  2 Methylacetoacetyl CoA (EC 1.1.1.178, 1.1.1.35), encoded by ABAYE1411 or ABAYE2460 or ABAYE3470.
- 2-Methyl-3-acetoacetyl-CoA + Coenzyme A -> Acetyl-CoA + Propanoyl-CoA in the cytosol. 2-Methylacetyl-CoA thiolase (EC 2.3.1.16, 2.3.1.9), encoded by ABAYE3471.
- L-Alanine + (S)-Methylmalonate semialdehyde <-> L-3-Aminoisobutanoate + Pyruvate in the cytosol. OOAP, encoded by ABAYE1295.

Genes: ABAYE0482, ABAYE0915, ABAYE2065, ABAYE2290, ABAYE2304, ABAYE2311, ABAYE2369, ABAYE2370, ABAYE2628, ABAYE2852, ABAYE3186, ABAYE3763, ABAYE3764, ABAYE1411, ABAYE2460, ABAYE3470, ABAYE0577, ABAYE3767, ABAYE0476, ABAYE2013, ABAYE2288, ABAYE1028, ABAYE1460, ABAYE2333, ABAYE2837, ABAYE3471, ABAYE1295, ABAYE3079